One subsystem of MAG9 (Sahak212/metabolic_models), a genome-scale metabolic model of an organism or community that the file does not name: 11 reactions and 2 genes.

1. Adenosine:phosphate alpha-D-ribosyltransferase, EC 2.4.2.1
   Phosphate + Adenosine <-> Ribose 1-phosphate + Adenine  (cytosol)
   Genes: contig_201_pilon_pilon_583514_584245

2. Deoxyadenosine:orthophosphate ribosyltransferase, EC 2.4.2.1
   Phosphate + Deoxyadenosine <-> Adenine + deoxyribose-1-phosphate  (cytosol)
   Genes: contig_201_pilon_pilon_583514_584245

3. Deoxyguanosine:orthophosphate ribosyltransferase, EC 2.4.2.2, 2.4.2.4
   Phosphate + Deoxyguanosine <-> deoxyribose-1-phosphate + Guanine  (cytosol)
   Genes: contig_201_pilon_pilon_935273_933975 or contig_201_pilon_pilon_583514_584245

4. guanosine:phosphate alpha-D-ribosyltransferase, EC 2.4.2.1
   Phosphate + Guanosine <-> Ribose 1-phosphate + Guanine  (cytosol)
   Genes: contig_201_pilon_pilon_583514_584245

5. inosine:phosphate alpha-D-ribosyltransferase, EC 2.4.2.1
   Phosphate + Inosine <-> Ribose 1-phosphate + HYXN  (cytosol)
   Genes: contig_201_pilon_pilon_583514_584245

6. Deoxyinosine:orthophosphate ribosyltransferase, EC 2.4.2.2, 2.4.2.4
   Phosphate + Deoxyinosine <-> HYXN + deoxyribose-1-phosphate  (cytosol)
   Genes: contig_201_pilon_pilon_935273_933975 or contig_201_pilon_pilon_583514_584245

7. deoxyuridine:orthophosphate 2-deoxy-D-ribosyltransferase, EC 2.4.2.2, 2.4.2.4
   Phosphate + Deoxyuridine <-> Uracil + deoxyribose-1-phosphate  (cytosol)
   Genes: contig_201_pilon_pilon_935273_933975 or contig_201_pilon_pilon_583514_584245

8. purine-nucleoside:phosphate ribosyltransferase, EC 2.4.2.1
   Phosphate + Nebularine <-> Ribose 1-phosphate + Purine  (cytosol)
   Genes: contig_201_pilon_pilon_583514_584245

9. N-Ribosylnicotinamide:orthophosphate ribosyltransferase, EC 2.4.2.1
   Phosphate + N-Ribosylnicotinamide -> H+ + Ribose 1-phosphate + Nicotinamide  (cytosol)
   Genes: contig_201_pilon_pilon_583514_584245

10. Nicotinate D-ribonucleoside:orthophosphate ribosyltransferase, EC 2.4.2.1
   Phosphate + Nicotinate D-ribonucleoside -> H+ + Ribose 1-phosphate + Niacin  (cytosol)
   Genes: contig_201_pilon_pilon_583514_584245

11. Xanthosine:orthophosphate ribosyltransferase, EC 2.4.2.1
   Phosphate + Xanthosine -> Ribose 1-phosphate + XAN  (cytosol)
   Genes: contig_201_pilon_pilon_583514_584245

Genes: contig_201_pilon_pilon_583514_584245, contig_201_pilon_pilon_935273_933975

Subsystem: guanine and guanosine salvage